One subsystem of 1897016.0 (lanl/friendlyNets), a genome-scale metabolic model of Roseburia sp. CAG:10041_57: 19 reactions and 21 genes.
The model file names no subsystems; reactions are grouped by the subsystem or pathway that their identifiers have in BiGG, VMH, KEGG or MetaCyc, so a group may be only a fragment of its pathway.

1. acetyl-CoA:L-serine O-acetyltransferase, EC 2.3.1.30
   Acetyl-CoA + L-Serine -> CoA + O-Acetyl-L-serine  (cytosol)
   Genes: OLA59160.1

2. O3-acetyl-L-serine:hydrogen-sulfide 2-amino-2-carboxyethyltransferase, EC 2.5.1.47, 2.5.1.65
   H2S + O-Acetyl-L-serine -> Acetate + L-Cysteine  (cytosol)
   Genes: OLA58860.1

3. O-Acetyl-L-homoserine succinate-lyase (adding cysteine), EC 2.5.1.48
   L-Cysteine + O-Acetyl-L-homoserine <-> Acetate + H+ + Cystathionine  (cytosol)
   Genes: OLA58275.1

4. RXN-721
   L-Cysteine + O-Acetyl-L-homoserine <-> (2R)-2-azaniumyl-4-{[(2R)-2-azaniumyl-2-carboxylatoethyl]sulfanyl}butanoate + Acetate + H+  (cytosol)
   Genes: OLA58275.1

5. O-Succinyl-L-homoserine succinate-lyase (adding cysteine), EC 2.5.1.48, 4.2.99.9
   L-Cysteine + O-Succinyl-L-homoserine <-> Succinate + H+ + (2R)-2-azaniumyl-4-{[(2R)-2-azaniumyl-2-carboxylatoethyl]sulfanyl}butanoate  (cytosol)
   Genes: OLA58275.1 or OLA59216.1

6. L-Cysteine:2-oxoglutarate aminotransferase, EC 2.6.1.1, 2.6.1.3
   2-Oxoglutarate + L-Cysteine <-> Mercaptopyruvate + L-Glutamate  (cytosol)
   Genes: OLA61869.1 or OLA59692.1 or OLA57654.1 or OLA59998.1 or OLA58344.1 or OLA59506.1

7. O-acetyl-L-homoserine acetate-lyase (L-homocysteine forming)
   O-Acetyl-L-homoserine + H2S2O3 + trdrd -> Acetate + H+ + Sulfite + Homocysteine + trdox  (cytosol)
   Genes: OLA59216.1

8. 5-Methyltetrahydropteroyltri-L-glutamate:L-homocysteine S-methyltransferase, EC 2.1.1.14
   Homocysteine + 5-Methyltetrahydropteroyltri-L-glutamate <-> L-Methionine + Tetrahydropteroyltri-L-glutamate  (cytosol)
   Genes: OLA60149.1

9. ATP:L-methionine S-adenosyltransferase, EC 2.5.1.6
   H2O + ATP + L-Methionine -> Phosphate + PPi + S-Adenosyl-L-methionine + H+  (cytosol)
   Genes: OLA60350.1

10. S-adenosyl-L-methionine carboxy-lyase [(5-deoxy-5-adenosyl)(3-aminopropyl)methylsulfonium-forming], EC 4.1.1.50
   S-Adenosyl-L-methionine + H+ -> CO2 + S-Adenosylmethioninamine  (cytosol)
   Genes: OLA57984.1

11. S-Adenosylmethioninamine:putrescine 3-aminopropyltransferase, EC 2.5.1.16
   S-Adenosylmethioninamine + Putrescine -> H+ + 5-Methylthioadenosine + Spermidine  (cytosol)
   Genes: OLA57982.1 or OLA61278.1

12. Methylthioadenosine methylthioribohydrolase, EC 3.2.2.16, 3.2.2.9
   5-Methylthioadenosine + H2O <-> Adenine + 5-Methylthio-D-ribose  (cytosol)
   Genes: (OLA58502.1 or OLA58332.1) and (OLA58502.1 or OLA58332.1)

13. S-Adenosyl-L-homocysteine homocysteinylribohydrolase, EC 3.2.2.9
   H2O + S-Adenosyl-homocysteine <-> Adenine + S-Ribosylhomocysteine  (cytosol)
   Genes: OLA58502.1 or OLA58332.1

14. 5-Methyltetrahydrofolate:L-homocysteine S-methyltransferase, EC 2.1.1.13
   Homocysteine + 5-Methyltetrahydrofolate <-> L-Methionine + Tetrahydrofolate  (cytosol)
   Genes: OLA62647.1 or OLA62453.1

15. S-Adenosyl-L-homocysteine hydrolase, EC 3.3.1.1
   H2O + S-Adenosyl-homocysteine <-> Homocysteine + Adenosine  (cytosol)
   Genes: OLA61595.1

16. O-acetyl-L-homoserine:hydrogen sulfide S-(3-amino-3-carboxypropyl)transferase, EC 2.5.1.49, 4.2.99.10
   H2S + O-Acetyl-L-homoserine -> Acetate + Homocysteine  (cytosol)
   Genes: OLA59216.1

17. Succinyl-CoA:L-homoserine O-succinyltransferase, EC 2.3.1.46
   Succinyl-CoA + L-Homoserine -> CoA + O-Succinyl-L-homoserine  (cytosol)
   Genes: OLA59822.1

18. O4-succinyl-L-homoserine:hydrogen sulfide S-(3-amino-3-carboxypropyl)transferase, EC 2.5.1.-, 2.5.1.48
   O-Succinyl-L-homoserine + H2S -> Succinate + Homocysteine  (cytosol)
   Genes: OLA58275.1 or OLA59216.1

19. O-Succinyl-L-homoserine succinate-lyase (deaminating; 2-oxobutanoate-forming), EC 2.5.1.48, 4.3.1.-
   H2O + O-Succinyl-L-homoserine -> NH3 + Succinate + H+ + 2-Oxobutyrate  (cytosol)
   Genes: OLA58275.1

Subsystem: Cysteine and methionine metabolism